One subsystem of ModelinRefCondition_pre5 (SystemsBioinformatics/cbmpy), a genome-scale metabolic model of an organism or community that the file does not name: 12 reactions.
The model file names no subsystems; reactions are grouped by the subsystem or pathway that their identifiers have in BiGG, VMH, KEGG or MetaCyc, so a group may be only a fragment of its pathway.

1. 2-amino-4-hydroxy-6-hydroxymethyldihydropteridine diphosphokinase
   ATP + 2-Amino-4-hydroxy-6-hydroxymethyl-7,8-dihydropteridine => H+ + AMP + 2-Amino-4-hydroxy-6-hydroxymethyl-7,8-dihydropteridine diphosphate  (cytosol)

2. dihydropteroate synthase, EC 2.5.1.15
   2-Amino-4-hydroxy-6-hydroxymethyl-7,8-dihydropteridine diphosphate + 4-Aminobenzoate => Diphosphate + Dihydropteroate  (cytosol)

3. aminomethyltransferase
   H+ + 5-Formyltetrahydrofolate <=> H2O + 5,10-Methenyltetrahydrofolate  (cytosol)

4. methenyltetrahydrofolate cyclohydrolase, EC 1.5.1.15, 3.5.4.9
   H2O + 5,10-Methenyltetrahydrofolate <=> H+ + 10-Formyltetrahydrofolate  (cytosol)

5. formyltetrahydrofolate deformylase, EC 3.5.1.10
   H2O + 10-Formyltetrahydrofolate => H+ + 5,6,7,8-Tetrahydrofolate + Formate  (cytosol)

6. formate-tetrahydrofolate ligase, EC 6.3.4.3
   ATP + 5,6,7,8-Tetrahydrofolate + Formate => ADP + Phosphate + 10-Formyltetrahydrofolate  (cytosol)

7. Glycine Cleavage System, EC 1.4.4.2, 1.8.1.4, 2.1.2.10
   Nicotinamide adenine dinucleotide + 5,6,7,8-Tetrahydrofolate + Glycine => Nicotinamide adenine dinucleotide - reduced + CO2 + Ammonium + 5,10-Methylenetetrahydrofolate  (cytosol)

8. 5,10-methylenetetrahydrofolate reductase (NADH), EC 1.5.1.20
   2 H+ + Nicotinamide adenine dinucleotide - reduced + 5,10-Methylenetetrahydrofolate => Nicotinamide adenine dinucleotide + 5-Methyltetrahydrofolate  (cytosol)

9. methylenetetrahydrofolate dehydrogenase (NADP), EC 1.5.1.5
   Nicotinamide adenine dinucleotide phosphate + 5,10-Methylenetetrahydrofolate => Nicotinamide adenine dinucleotide phosphate - reduced + 5,10-Methenyltetrahydrofolate  (cytosol)

10. methylenetetrahydrofolate dehydrogenase (NAD), EC 1.5.1.15
   Nicotinamide adenine dinucleotide + 5,10-Methylenetetrahydrofolate => Nicotinamide adenine dinucleotide - reduced + 5,10-Methenyltetrahydrofolate  (cytosol)

11. Tetrahydrofolate_L-glutamate gamma-ligase (ADP-forming), EC 6.3.2.17
   ATP + L-Glutamate + 5,6,7,8-Tetrahydrofolate <=> ADP + H+ + Phosphate + Tetrahydrofolyl-[Glu](2)  (cytosol)

12. Glycolaldehyde dehydrogenase, EC 1.2.1.21
   Nicotinamide adenine dinucleotide + H2O + Glycolaldehyde => 2 H+ + Nicotinamide adenine dinucleotide - reduced + Glycolate  (cytosol)

Subsystem: Folate Metabolism